photorespiration II in an organism or community that the file does not name
Subsystem of MGYG000316747.gff (ParkinsonLab/ChickenGIT_modeling), a genome-scale metabolic model of an organism or community that the file does not name. It holds 3 reactions and 2 genes.

reaction | equation | compartment | EC | gene rule | PMID
2-Phospho-D-glycerate 2,3-phosphomutase | 2-Phospho-D-glycerate ⇌ 3-Phosphoglycerate | cytosol | 5.4.2.12 | MGYG000316747_15_5548_7095 | -
5,10-Methylenetetrahydrofolate:glycine hydroxymethyltransferase | H2O + Glycine + 5-10-Methylenetetrahydrofolate ⇌ L-Serine + Tetrahydrofolate | cytosol | 2.1.2.1 | MGYG000316747_35_2495_3721 | -
5,10-methylenetetrahydromethanopterin:glycine hydroxymethyltransferase | L-Serine + H4MPT → H2O + Glycine + 5,10-Methylenetetrahydromethanopterin | cytosol | 2.1.2.1 | MGYG000316747_35_2495_3721 | - Closed in the default model.